1622.0 (lanl/friendlyNets): Pentose and glucuronate interconversions
Organism: Ligilactobacillus murinus
5 reactions and 6 genes.
The model file names no subsystems; reactions are grouped by the subsystem or pathway that their identifiers have in BiGG, VMH, KEGG or MetaCyc, so a group may be only a fragment of its pathway.

1. L-ribulose-5-phosphate 4-epimerase (rxn04082_c0), EC 5.1.3.4
   L-ribulose-5-phosphate ⇌ D-Xylulose5-phosphate  (cytosol)
   Genes: QIA89054.1

2. UTP:alpha-D-glucose-1-phosphate uridylyltransferase (rxn00213_c0), EC 2.7.7.9
   UTP + Glucose-1-phosphate → PPi + UDP-glucose  (cytosol)
   Genes: QIA89726.1

3. 3-dehydro-L-gulonate-6-phosphate carboxy-lyase (rxn04928_c0), EC 4.1.1.85
   3-keto-L-gulonate-6-phosphate + H+ → L-Xylulose 5-phosphate + CO2  (cytosol)
   Genes: QIA89056.1

4. L-ribulose-5-phosphate 3-epimerase (rxn02321_c0), EC 5.-.-.-, 5.1.3.1, 5.1.3.22
   L-ribulose-5-phosphate ⇌ L-Xylulose 5-phosphate  (cytosol)
   Genes: QIA89055.1

5. L-Arabitol:NADP+ 1-oxidoreductase (rxn01291_c0), EC 1.1.1.21
   L-Lyxitol + NADP ⇌ L-Arabinose + NADPH + H+  (cytosol)
   Genes: QIA90868.1 or QIA89185.1